Organism: Saccharomyces cerevisiae
Category: Metabolite Pathway / Metabolic

Steps:
1. Hydrogen Ion + Glycerone phosphate + NADPH => NADP + Glycerol 3-phosphate
2. (2E)-Hexadecenoyl-CoA + Glycerol 3-phosphate => Coenzyme A + 1-palmitoylglycerol 3-phosphate; enzyme: Glycerol-3-phosphate O-acyltransferase (GPT2, SCT1)
3. Palmityl-CoA + 1-palmitoylglycerol 3-phosphate => Coenzyme A + PA(12:0/14:1(9Z)); enzyme: oleoyl-CoA: lysophosphatidate acyltransferase (LOA1, ALE1, TGL4, SLC1, TGL5)
4. Transport: PA(12:0/14:1(9Z)) [Mitochondrial Outer Membrane] => PA(12:0/14:1(9Z)) [Inner Membrane]; transporter: Ups1/Mdm35p heterodimer (UPS1, MDM35)
5. Transport: PA(12:0/14:1(9Z)) [Endoplasmic Reticulum] => PA(12:0/14:1(9Z)) [Mitochondrial Outer Membrane]; transporter: ERMES COMPLEX (MMM1, MDM12, MDM10, MDM34)
6. PA(12:0/14:1(9Z)) + Cytidine triphosphate + Hydrogen Ion => CDP-DG(12:0/14:1(9Z)) + Pyrophosphate; enzyme: Phosphatidate cytidylyltransferase (CDS1, TAM41); EC 2.7.7.41
7. CDP-DG(12:0/14:1(9Z)) + Glycerol 3-phosphate => Cytidine monophosphate + PGP(16:0/16:0) + Hydrogen Ion; enzyme: CDP-diacylglycerol--glycerol-3-phosphate 3-phosphatidyltransferase (PGS1); EC 2.7.8.5
8. Water + PGP(16:0/16:0) => PG(16:0/16:0) + Phosphate; enzyme: Phosphatidylglycerophosphatase GEP4, mitochondrial (GEP4); EC 3.1.3.27
9. PG(16:0/16:0) + CDP-DG(18:0/22:1(9Z)) => Cytidine monophosphate + Hydrogen Ion + CL(12:0/14:1(9Z)/18:0/22:1(9Z)); enzyme: Cardiolipin synthase (CMP-forming) (CRD1); EC 2.7.8.41
10. CL(12:0/14:1(9Z)/18:0/22:1(9Z)) => CL(12:0/14:1(9Z)/18:0/22:1(9Z)) (the change is not specified)
11. CL(12:0/14:1(9Z)/18:0/22:1(9Z)) => 1-MLCL(0:0/12:0/14:1(9Z)/18:0); enzyme: lipase Cldp1 (CENPK1137D_3078)
12. 1-MLCL(0:0/12:0/14:1(9Z)/18:0) => 2-MLCL(12:0/14:1(9Z)/18:0/0:0)
13. 2-MLCL(12:0/14:1(9Z)/18:0/0:0) => 2-MLCL(12:0/14:1(9Z)/18:0/0:0) (the change is not specified)
14. 2-MLCL(12:0/14:1(9Z)/18:0/0:0) => CL(12:0/14:1(9Z)/18:0/22:1(9Z)); enzyme: transacylase Taz1p (CENPK1137D_1833)

Proteins:
Glycerol-3-phosphate O-acyltransferase 2 (GPT2, P36148); Glycerol-3-phosphate O-acyltransferase 1 (SCT1, P32784); acyl-CoA:lyso-phospholipid acyltransferase (ALE1, Q08548); Probable 1-acyl-sn-glycerol-3-phosphate acyltransferase (SLC1, P33333); Lipase 4 (TGL4, P36165); Lysophosphatidic acid:oleoyl-CoA acyltransferase 1 (LOA1, Q06508); Lipase 5 (TGL5, Q12043); CDP-diacylglycerol--glycerol-3-phosphate 3-phosphatidyltransferase (PGS1, P25578); Phosphatidate cytidylyltransferase, mitochondrial (TAM41, P53230); Phosphatidylglycerophosphatase GEP4, mitochondrial (GEP4, P38812); Protein UPS1, mitochondrial (UPS1, Q05776); Mitochondrial distribution and morphology protein 34 (MDM34, P53083); Phosphatidate cytidylyltransferase (CDS1, P38221); Mitochondrial distribution and morphology protein 35 (MDM35, O60200); Maintenance of mitochondrial morphology protein 1 (MMM1, P41800); Mitochondrial distribution and morphology protein 10 (MDM10, P18409); Mitochondrial distribution and morphology protein 12 (MDM12, Q92328); Cardiolipin synthase (CMP-forming) (CRD1, Q07560); lipase Cldp1 (CENPK1137D_3078, N1P9W4); transacylase Taz1p (CENPK1137D_1833, N1NWI7)

Metabolites:
(2E)-Hexadecenoyl-CoA; 1-MLCL(0:0/12:0/14:1(9Z)/18:0); 1-palmitoylglycerol 3-phosphate; 2-MLCL(12:0/14:1(9Z)/18:0/0:0); CDP-DG(12:0/14:1(9Z)); CDP-DG(18:0/22:1(9Z)); CL(12:0/14:1(9Z)/18:0/22:1(9Z)); Coenzyme A; Cytidine monophosphate; Cytidine triphosphate; Glycerol 3-phosphate; Glycerone phosphate; Hydrogen Ion; NADP; NADPH; PA(12:0/14:1(9Z)); PG(16:0/16:0); PGP(16:0/16:0); Palmityl-CoA; Phosphate; Pyrophosphate; Water

Description:
The biosynthesis of cardiolipin (CL) begins in the endoplasmic reticulum. Glycerone phosphate interacts with an NADPH resulting in the release of NADP and glycerol 3-phosphate. Glycerol 3-phosphate reacts with glycerol-3-phosphate O-acyltransferase resulting in the release of 1-acyl-sn-glycerol 3-phosphate (lysophosphatidic acid or LysoPA). The resulting compound reacts with an acyl-CoA via lysophosphatidate acyltransferase, resulting in the release of a phosphatidic acid (PA or 1,2-diacyl-sn-glycerol 3-phosphate). Phosphatidic acid is transported to the mitochondrial outer membrane. Once in, it gets transported into the mitochondrial inner membrane. The phosphatidic acid reacts with cytidine triphosphate through a phosphatidate cytidyltransferase resulting in the release of a CDP-diacylglycerol (CDP-DG). The resulting compound reacts with a glycerol 3-phosphate through a CDP-diacylglycerol-glycerol-3-phosphate 3-phosphatidyltransferase resulting in the release of cytidine monophosphate and phosphatidylglycerophosphate (PGP). PGP reacts with phosphatidylglycerophosphatase GEP4 resulting in the release of phosphatidylglycerol (PG). PG reacts with a CDP-DG through a cardiolipin synthase resulting in the release of CL and cytidine monophosphate. Cardiolipin remodelling begins with the removal of an acyl chain to form 1-monolysocardiolipin (1-MLCL) via the lipase Cld1p. This is followed by the enzyme Taz1p transferring an acyl chain from a phospholipid (e.g. phosphatidylcholine) to reform cardiolipin.

References:
PMID 8196651, PMID 7961476, PMID 15210723, PMID 7476212, PMID 8789261, PMID 9169874, PMID 11544256, PMID 8196765, PMID 24374639, PMID 7608137, PMID 1332308, PMID 8972579, PMID 8203164

Pathway: Cardiolipin Biosynthesis CL(12:0/14:1(9Z)/18:0/22:1(9Z)) (SMP0005906, PW006704)